One subsystem of AGORA2 Klebsiella pneumoniae UHKPC81, a genome-scale metabolic model of Klebsiella pneumoniae UHKPC81, version 2.01: 29 reactions and 42 genes.
Reactions are grouped by the subsystem they have in other AGORA2 strains.

1. 4-amino-4-deoxychorismate synthase, EC 2.6.1.85
   chorismate + L-glutamine → 4-amino-4-deoxychorismate + L-glutamate  (cytoplasm)
   Genes: 1284812.3.1290_22.peg or 1284812.3.3583_21.peg

2. 4-aminobenzoate synthase, EC 4.1.3.38
   4-amino-4-deoxychorismate → 4-Aminobenzoate + H+ + Pyruvate  (cytoplasm)
   Genes: 1284812.3.4294.peg

3. dihydropteroate synthase, EC 2.5.1.15
   2-Amino-4-hydroxy-6-hydroxymethyl-7,8-dihydropteridine + 4-Aminobenzoate → Dihydropteroate + H2O  (cytoplasm)
   Genes: HK36_RS15585 or WP_002918371.1 or WP_002898157.1

4. dihydrofolate synthase, EC 6.3.2.12
   ATP + Dihydropteroate + L-glutamate → ADP + 7,8-Dihydrofolate + H+ + phosphate  (cytoplasm)
   Genes: 1284812.3.1630_11_19.peg

5. dihydrofolate reductase, EC 1.5.1.3
   7,8-Dihydrofolate + NADP+ ⇌ Folate + NADPH  (cytoplasm)
   Genes: HK36_RS11555 or WP_004191366.1 or WP_002888320.1 or HK36_RS02525 or HK36_RS0127380

6. Dihydrofolate Reductase, EC 1.5.1.3
   7,8-Dihydrofolate + H+ + NADPH ⇌ NADP+ + 5,6,7,8-Tetrahydrofolate  (cytoplasm)
   Genes: 1284812.3.4763_12.peg

7. 5-Formyltetrahydrofolate:L-glutamate N-formiminotransferase
   5-formyltetrahydrofolate(2-) + L-glutamate ⇌ H+ + N-Formyl-L-glutamate + 5,6,7,8-Tetrahydrofolate  (cytoplasm)
   Genes: WP_004150007.1 or HK36_RS18150

8. TetrahydrofolateL-glutamate gamma-ligase (ADP-forming), EC 6.3.2.17
   ATP + L-glutamate + 5,6,7,8-Tetrahydrofolate → ADP + H+ + phosphate + Tetrahydrofolyl-[Glu](2)  (cytoplasm)
   Genes: 1284812.3.1630_11_19.peg

9. Glutamate formiminotransferase (EC 2.1.2.5) @ Glutamate formyltransferase
   5-Formiminotetrahydrofolate + L-glutamate ⇌ N-Formimidoyl-L-glutamate + H+ + 5,6,7,8-Tetrahydrofolate  (cytoplasm)
   Genes: HK36_RS18150 or WP_004150007.1

10. Glycine Cleavage System, EC 2.1.2.10
   Glycine + NAD+ + 5,6,7,8-Tetrahydrofolate → CO2 + 5,10-Methylenetetrahydrofolate + NADH + Ammonium  (cytoplasm)
   Genes: WP_023286631.1 or HK36_RS24885 or WP_004145656.1

11. methylenetetrahydrofolate reductase NADPH2, EC 1.5.1.20
   5-Methyltetrahydrofolate + NADP+ ⇌ 2 H+ + 5,10-Methylenetetrahydrofolate + NADPH  (cytoplasm)
   Genes: HK36_RS03365 or WP_002882952.1

12. Methylenetetrahydrofolate Dehydrogenase (NADP), EC 1.5.1.5
   5,10-Methylenetetrahydrofolate + NADP+ ⇌ 5,10-Methenyltetrahydrofolate + NADPH  (cytoplasm)
   Genes: HK36_RS06890 and HK36_RS06890

13. aminomethyltransferase
   5-formyltetrahydrofolate(2-) + H+ ⇌ H2O + 5,10-Methenyltetrahydrofolate  (cytoplasm)
   Genes: HK36_RS24885 or WP_004145656.1

14. Methenyltetrahydrofolate Cyclohydrolase, EC 3.5.4.9
   H2O + 5,10-Methenyltetrahydrofolate ⇌ 10-Formyltetrahydrofolate + H+  (cytoplasm)
   Genes: HK36_RS06890 and HK36_RS06890

15. Folylpolyglutamate Synthetase (10Fthf), EC 6.3.2.17
   10-Formyltetrahydrofolate + ATP + 4 L-glutamate → 10-formyltetrahydrofolate-[Glu](5) + ADP + 3 H2O + H+ + phosphate  (cytoplasm)
   Genes: HK36_RS17675 and HK36_RS17675

16. formyltetrahydrofolate deformylase, EC 3.5.1.10
   10-Formyltetrahydrofolate + H2O → Formate + H+ + 5,6,7,8-Tetrahydrofolate  (cytoplasm)
   Genes: WP_020802657.1 or HK36_RS05325

17. rxn03005
   N2-Formyl-N1-(5-phospho-D-ribosyl)glycinamide + 2 H+ + 5,6,7,8-Tetrahydrofolate ⇌ N1-(5-Phospho-D-ribosyl)glycinamide + H2O + 5,10-Methenyltetrahydrofolate  (cytoplasm)
   Genes: WP_004145656.1 or HK36_RS24885

18. dihydropteroate synthase, EC 2.5.1.15
   2-Amino-4-hydroxy-6-hydroxymethyl-7,8-dihydropteridine diphosphate + 4-Aminobenzoate → Dihydropteroate + Diphosphate  (cytoplasm)
   Genes: 1284812.3.2056.peg

19. alkaline phosphatase (Dihydroneopterin), EC 3.1.3.1
   7,8-dihydroneopterin 3-triphosphate(4-) + 3 H2O → Dihydroneopterin + 2 H+ + 3 phosphate  (cytoplasm)
   Genes: WP_002902516.1 or WP_004143408.1 or HK36_RS06070 or WP_004213051.1 or WP_004232385.1

20. dihydroneopterin aldolase, EC 4.1.2.25
   Dihydroneopterin → 2-Amino-4-hydroxy-6-hydroxymethyl-7,8-dihydropteridine + glycolaldehyde  (cytoplasm)
   Genes: 1284812.3.3260_7.peg

21. 2-amino-4-hydroxy-6-hydroxymethyldihydropteridine diphosphokinase, EC 2.7.6.3
   2-Amino-4-hydroxy-6-hydroxymethyl-7,8-dihydropteridine + ATP → 2-Amino-4-hydroxy-6-hydroxymethyl-7,8-dihydropteridine diphosphate + AMP + H+  (cytoplasm)
   Genes: 1284812.3.1123.peg

22. Meso-diaminopimelate D-dehydrogenase, EC 1.4.1.16
   meso-2,6-Diaminoheptanedioate + H2O + NADP+ ⇌ H+ + L-2-Amino-6-oxopimelate + NADPH + Ammonium  (cytoplasm)
   Genes: 1284812.3.1625.peg or 1284812.3.3104.peg

23. Dihydroneopterin triphosphate pyrophosphatase, EC 3.6.1.-
   7,8-dihydroneopterin 3-triphosphate(4-) + H2O → Dihydroneopterin monophosphate + H+ + Diphosphate  (cytoplasm)

24. Dihydroneopterin monophosphate dephosphorylase, EC 3.6.1.-
   Dihydroneopterin monophosphate + H2O → Dihydroneopterin + phosphate  (cytoplasm)

25. 5-Formethyltetrahydrofolate Cyclo-Ligase, EC 6.3.3.2
   5-formyltetrahydrofolate(2-) + ATP → ADP + 5,10-Methenyltetrahydrofolate + phosphate  (cytoplasm)
   Genes: HK36_RS12215 or WP_004144746.1 or HK36_RS13700 or WP_020802126.1 or WP_020802859.1

26. GTP 7, 8-8, 9-Dihydrolase, EC 3.5.4.16
   GTP + H2O → Formamidopyrimidine nucleoside triphosphate  (cytoplasm)
   Genes: HK36_RS22900 or WP_020801623.1 or HK36_RS23085

27. Formamidopyrimidine Nucleoside Triphosphate 7, 8-8, 9-Dihydrolase, EC 3.5.4.16
   Formamidopyrimidine nucleoside triphosphate + H2O → 2,5-Diaminopyrimidine nucleoside triphosphate + Formate + H+  (cytoplasm)
   Genes: HK36_RS22900 or WP_020801623.1 or HK36_RS23085

28. GTP 7, 8-8, 9-Dihydrolase, EC 3.5.4.16
   2,5-Diaminopyrimidine nucleoside triphosphate → 2,5-Diamino-6-(5-triphosphoryl-3,4-trihydroxy-2-oxopentyl)- amino-4-oxopyrimidine  (cytoplasm)
   Genes: HK36_RS22900 or HK36_RS23085 or WP_020801623.1

29. 2-Amino-4-Hydroxy-6- (Erythro-1, 2, 3-Trihydroxypropyl) Dihydropteridine Triphosphate 7, 8-8, 9-Dihydrolase, EC 3.5.4.16
   7,8-dihydroneopterin 3-triphosphate(4-) + H2O → 2,5-Diamino-6-(5-triphosphoryl-3,4-trihydroxy-2-oxopentyl)- amino-4-oxopyrimidine  (cytoplasm)
   Genes: HK36_RS22900 or HK36_RS23085 or WP_020801623.1

Subsystem: Folate metabolism